Pathway: Methane metabolism - Rhodococcus sp. WMMA185
KEGG pathway rhw00680
Organism: Rhodococcus sp. WMMA185 (Prokaryotes > Bacteria > Actinomycetota > Rhodococcus)
Derived from the reference map by orthology, which does not show that the pathway is active here.
Class: Metabolism > Energy metabolism

[Serine biosynthesis, glycerate-3P => serine (module M00020, complete in this genome)]
Step 1: 3-Phospho-D-glycerate => 3-Phosphonooxypyruvate. 3-Phospho-D-glycerate + NAD+ <=> 3-Phosphonooxypyruvate + NADH + H+ (R01513, EC 1.1.1.95). Catalysed by D-3-phosphoglycerate dehydrogenase / 2-oxoglutarate reductase: BFN03_05365.
Step 2: 3-Phosphonooxypyruvate => O-Phospho-L-serine. O-Phospho-L-serine + 2-Oxoglutarate <=> 3-Phosphonooxypyruvate + L-Glutamate (R04173, EC 2.6.1.52). Catalysed by phosphoserine aminotransferase: BFN03_13830.
Step 3: O-Phospho-L-serine => L-Serine. O-Phospho-L-serine + H2O <=> L-Serine + Orthophosphate (R00582, EC 3.1.3.3). Catalysed by phosphoserine phosphatase: BFN03_05170.

[F420 biosynthesis, archaea (module M00378, partly present)]
Step 1: 5-Amino-6-(1-D-ribitylamino)uracil => 5-Amino-5-(4-hydroxybenzyl)-6-(D-ribitylimino)-5,6-dihydrouracil. 5-Amino-6-(1-D-ribitylamino)uracil + L-Tyrosine + S-Adenosyl-L-methionine <=> 5-Amino-5-(4-hydroxybenzyl)-6-(D-ribitylimino)-5,6-dihydrouracil + Iminoglycine + L-Methionine + 5'-Deoxyadenosine (R12161, EC 2.5.1.147). Catalysed by FO synthase: fbiC (BFN03_02640).
Step 2: 5-Amino-5-(4-hydroxybenzyl)-6-(D-ribitylimino)-5,6-dihydrouracil => 7,8-Didemethyl-8-hydroxy-5-deazariboflavin. 5-Amino-5-(4-hydroxybenzyl)-6-(D-ribitylimino)-5,6-dihydrouracil + S-Adenosyl-L-methionine <=> 7,8-Didemethyl-8-hydroxy-5-deazariboflavin + Ammonia + L-Methionine + 5'-Deoxyadenosine (R12162, EC 4.3.1.32). Catalysed by FO synthase: fbiC.
Step 3: New starting compound: (2S)-2-Phospholactate => (2S)-Lactyl-2-diphospho-5'-guanosine. (2S)-2-Phospholactate + GTP <=> (2S)-Lactyl-2-diphospho-5'-guanosine + Diphosphate (R09397, EC 2.7.7.68). Catalysed by 2-phospho-L-lactate/phosphoenolpyruvate guanylyltransferase: BFN03_05430.
Step 4: (2S)-Lactyl-2-diphospho-5'-guanosine + 7,8-Didemethyl-8-hydroxy-5-deazariboflavin => Coenzyme F420-0. 7,8-Didemethyl-8-hydroxy-5-deazariboflavin + (2S)-Lactyl-2-diphospho-5'-guanosine <=> Coenzyme F420-0 + GMP (R09398, EC 2.7.8.28). Catalysed by LPPG:FO 2-phospho-L-lactate transferase: BFN03_04465.
Step 5: Coenzyme F420-0 => Coenzyme F420-1. Coenzyme F420-0 + GTP + L-Glutamate <=> Coenzyme F420-1 + GDP + Orthophosphate (R09399, EC 6.3.2.31). Catalysed by dehydro coenzyme F420 reductase / coenzyme F420-0:L-glutamate ligase / coenzyme F420-1:gamma-L-glutamate ligase: BFN03_04460.
Step 6: Coenzyme F420-1 => Coenzyme F420. Coenzyme F420-1 + GTP + L-Glutamate <=> Coenzyme F420 + GDP + Orthophosphate (R09400, EC 6.3.2.34). Catalysed by dehydro coenzyme F420 reductase / coenzyme F420-0:L-glutamate ligase / coenzyme F420-1:gamma-L-glutamate ligase: BFN03_04460.

[Formaldehyde assimilation, ribulose monophosphate pathway (module M00345, partly present)]
Step 1: D-Ribulose 5-phosphate + Formaldehyde => D-arabino-Hex-3-ulose 6-phosphate. Reaction R05338. No gene is listed for this step.
Step 2: D-arabino-Hex-3-ulose 6-phosphate => D-Fructose 6-phosphate. Reaction R05339. No gene is listed for this step.
Step 3: D-Fructose 6-phosphate => D-Fructose 1,6-bisphosphate. ATP + D-Fructose 6-phosphate <=> ADP + D-Fructose 1,6-bisphosphate (R00756, EC 2.7.1.11). Catalysed by 6-phosphofructokinase 2: BFN03_07995; ATP-dependent phosphofructokinase / diphosphate-dependent phosphofructokinase: BFN03_05315.
Step 4: D-Fructose 1,6-bisphosphate <=> D-Glyceraldehyde 3-phosphate. D-Fructose 1,6-bisphosphate <=> Glycerone phosphate + D-Glyceraldehyde 3-phosphate (R01068, EC 4.1.2.13). Catalysed by fructose-bisphosphate aldolase, class II: BFN03_01340.

[Further reactions]
* Glycine => L-Serine. 5,10-Methylenetetrahydrofolate + Glycine + H2O <=> Tetrahydrofolate + L-Serine (R00945, EC 2.1.2.1). Catalysed by glycine hydroxymethyltransferase: BFN03_02190.
* 2-Phospho-D-glycerate <=> Phosphoenolpyruvate. 2-Phospho-D-glycerate <=> Phosphoenolpyruvate + H2O (R00658, EC 4.2.1.11). Catalysed by enolase 1/2/3: BFN03_01950.
* Phosphoenolpyruvate => Oxaloacetate. Orthophosphate + Oxaloacetate <=> H2O + Phosphoenolpyruvate + CO2 (R00345, EC 4.1.1.31). Catalysed by phosphoenolpyruvate carboxylase: BFN03_07450.
* Acetate <=> Acetyl phosphate. ATP + Acetate <=> ADP + Acetyl phosphate (R00315, EC 2.7.2.1). Catalysed by acetate kinase: BFN03_13295.
* Acetyl phosphate <=> Acetyl-CoA. Acetyl-CoA + Orthophosphate <=> CoA + Acetyl phosphate (R00230, EC 2.3.1.8). Catalysed by phosphate acetyltransferase: BFN03_13300.
* Acetate <=> Acetyl-CoA. ATP + Acetate + CoA <=> AMP + Diphosphate + Acetyl-CoA (R00235, EC 6.2.1.1). Catalysed by acetyl-CoA synthetase: BFN03_15765, BFN03_16060.
* D-Fructose 1,6-bisphosphate => D-Fructose 6-phosphate. D-Fructose 1,6-bisphosphate + H2O <=> D-Fructose 6-phosphate + Orthophosphate (R00762, EC 3.1.3.11). Catalysed by fructose-1,6-bisphosphatase II: BFN03_02240.
* L-Serine => 5,10-Methylenetetrahydromethanopterin. L-Serine + 5,6,7,8-Tetrahydromethanopterin <=> 5,10-Methylenetetrahydromethanopterin + Glycine + H2O (R09099, EC 2.1.2.1). Catalysed by glycine hydroxymethyltransferase: BFN03_02190.
* 2-Phospho-D-glycerate <=> 3-Phospho-D-glycerate (R01518, EC 5.4.2.11). Catalysed by 2,3-bisphosphoglycerate-dependent phosphoglycerate mutase: BFN03_12740; 2,3-bisphosphoglycerate-dependent phosphoglycerate mutase: BFN03_17650, BFN03_02615.
* Phosphoenolpyruvate => Enolpyruvoyl-2-diphospho-5'-guanosine. Phosphoenolpyruvate + GTP <=> Enolpyruvoyl-2-diphospho-5'-guanosine + Diphosphate (R12646, EC 2.7.7.105). Catalysed by 2-phospho-L-lactate/phosphoenolpyruvate guanylyltransferase: BFN03_05430.
* Enolpyruvoyl-2-diphospho-5'-guanosine + 7,8-Didemethyl-8-hydroxy-5-deazariboflavin => Dehydro coenzyme F420-0. Enolpyruvoyl-2-diphospho-5'-guanosine + 7,8-Didemethyl-8-hydroxy-5-deazariboflavin <=> GMP + Dehydro coenzyme F420-0 (R12648, EC 2.7.8.28). Catalysed by LPPG:FO 2-phospho-L-lactate transferase: BFN03_04465.
* Dehydro coenzyme F420-0 => Coenzyme F420-0. Coenzyme F420-0 + FMN <=> Dehydro coenzyme F420-0 + Reduced FMN (R12720, EC 1.3.8.17). Catalysed by dehydro coenzyme F420 reductase / coenzyme F420-0:L-glutamate ligase / coenzyme F420-1:gamma-L-glutamate ligase: BFN03_04460.
* Pyruvate => Phosphoenolpyruvate. ATP + Pyruvate + H2O <=> AMP + Phosphoenolpyruvate + Orthophosphate (R00199, EC 2.7.9.2). Catalysed by pyruvate, water dikinase: BFN03_08000.
* S-(Hydroxymethyl)glutathione => S-Formylglutathione. S-(Hydroxymethyl)glutathione + NAD+ <=> S-Formylglutathione + NADH + H+ (R06983, EC 1.1.1.284). Catalysed by S-(hydroxymethyl)glutathione dehydrogenase / alcohol dehydrogenase: BFN03_10215.

[Modules complete in this genome]
* Serine biosynthesis, glycerate-3P => serine (M00020)
